# 1-Acyl-sn-glycero-3-phosphoglycerol (N-C16:1) metabolism (SMP0697618)

Organism: Citrobacter amalonaticus Y19
Category: Metabolite Pathway / Metabolic
Propagated by homology from SMP0653504

## Description
The metabolism of 1-Acyl-sn-glycero-3-phosphoethanolamine compounds represents a tightly coordinated sequence of biosynthetic and degradative processes that connect lipid metabolism with central carbon pathways such as glycolysis. The pathway typically begins with the formation of glycerol 3-phosphate, generated through the NADPH-dependent reduction of dihydroxyacetone phosphate (DHAP) by glycerol-3-phosphate dehydrogenase, linking the lipid pathway to glycolytic intermediates. This glycerol 3-phosphate then serves as a foundational scaffold for phospholipid biosynthesis. In the first acylation step, glycerol-3-phosphate acyltransferase transfers an acyl group from a corresponding acyl-CoA (such as lauroyl-, myristoyl-, or palmitoyl-CoA) to the sn-1 position, producing a lysophosphatidic acid (LysoPA) species. A second acyl chain, typically unsaturated, is added at the sn-2 position by 1-acylglycerol-3-phosphate O-acyltransferase, forming a fully acylated phosphatidic acid (PA). This PA is then activated by CDP-diglyceride synthetase using cytidine triphosphate (CTP) to yield CDP-diacylglycerol (CDP-DG), a key intermediate in the biosynthesis of phospholipids. Through the action of phosphatidylserine synthase, L-serine is incorporated to form phosphatidylserine (PS), which is subsequently decarboxylated by phosphatidylserine decarboxylase to produce phosphatidylethanolamine (PE). This PE can then undergo N-acylation of its ethanolamine headgroup, catalyzed by phospholipase A1, which transfers an additional acyl group (often saturated) from an acyl-CoA to form 1-Acyl-sn-glycero-3-phosphoethanolamine (N-acyl-PE). At this point, the N-acyl-PE molecule may function as a membrane-associated signaling or structural lipid. However, it can also be routed back into central metabolism. Glycerophosphoryl diester phosphodiesterase hydrolyzes the compound to yield 1-acyl-sn-glycerol 3-phosphate, ethanolamine, and a proton. The liberated ethanolamine is further catabolized by ethanolamine ammonia-lyase, which converts it into acetaldehyde and ammonia. Acetaldehyde is then oxidized by acetaldehyde dehydrogenase in the presence of NAD⁺ and Coenzyme A to form acetyl-CoA, a core metabolic intermediate that feeds directly into the TCA cycle or glycolysis via the acetyl-CoA.